Cyanoamino acid metabolism in an organism or community that the file does not name
Subsystem of creole_kbase (oquinterol/GEMs-Phureja-Creole), a genome-scale metabolic model of an organism or community that the file does not name. It holds 3 reactions.
The model file names no subsystems; reactions are grouped by the subsystem or pathway that their identifiers have in BiGG, VMH, KEGG or MetaCyc, so a group may be only a fragment of its pathway.

- L-Asparagine ⇌ H2O + L-3-Cyanoalanine in the m0. L-Asparagine hydro-lyase (EC 4.2.1.65), no gene assigned.
- 2 H2O + L-3-Cyanoalanine ⇌ NH3 + L-Aspartate in the m0. 3-Cyano-L-alanine aminohydrolase (EC 3.5.5.4), no gene assigned.
- L-Cysteine + HCN ⇌ H+ + H2S + L-3-Cyanoalanine in the m0. L-cysteine hydrogen-sulfide-lyase (adding HCN) (EC 4.4.1.9), no gene assigned.